Methylglyoxal Metabolism in Ralstonia pseudosolanacearum GMI1000
Subsystem of Draft network from ecol st, a genome-scale metabolic model of Ralstonia pseudosolanacearum GMI1000. It holds 8 reactions and 6 genes.
The model file names no subsystems; reactions are grouped by the subsystem or pathway that their identifiers have in BiGG, VMH, KEGG or MetaCyc, so a group may be only a fragment of its pathway.

1. Aminoacetone:oxygen oxidoreductase(deaminating)(flavin-containing) (AACTOOR), EC 1.4.3.21, 1.4.3.4, 1.4.3.6
   O2 + Aminoacetone + H2O → Ammonium + Hydrogen peroxide + Methylglyoxal  (cytosol)

2. aldose reductase (methylglyoxal) (ALR2), EC 1.1.1, 1.1.1.-
   Methylglyoxal + NADPH + H+ → Acetol + NADP+  (cytosol)
   Genes: (RSc1500) or (RSc1154) or (no_ortholog)

3. L-Lactaldehyde:NADP+ 1-oxidoreductase (LALDO3), EC 1.1.1.21
   Methylglyoxal + NADPH + H+ → L-Lactaldehyde + NADP+  (cytosol)

4. lactoylglutathione lyase (LGTHL), EC 4.4.1.5
   Reduced glutathione + Methylglyoxal → (R)-S-Lactoylglutathione  (cytosol)
   Genes: RSc0520

5. hydroxyacylglutathione hydrolase (GLYOX), EC 3.1.2.6
   H2O + (R)-S-Lactoylglutathione → H+ + D-Lactate + Reduced glutathione  (cytosol)
   Genes: RSc1515

6. glyoxalase III (GLYOX3), EC 4.2.1.130
   Methylglyoxal + H2O → H+ + D-Lactate  (cytosol)

7. methylglyoxal synthase (MGSA), EC 4.2.3.3
   Dihydroxyacetone phosphate → Methylglyoxal + Phosphate  (cytosol)
   Genes: RSc2185

8. lacaldehyde reductase (R-propane-1,2-diol forming) (LCARR), EC 1.1.1.77
   D-Lactaldehyde + H+ + NADH ⇌ NAD+ + (R)-Propane-1,2-diol  (cytosol)

Genes: RSc1500, RSc1154, no_ortholog, RSc2185, RSc1515, RSc0520